Energy Production and Conversion in an organism or community that the file does not name
Subsystem of SRR9220096.asm1 (Gibbons-Lab/2021_microbiome_course_data), a genome-scale metabolic model of an organism or community that the file does not name. It holds 5 reactions and 3 genes.
The model file names no subsystems; reactions are grouped by the subsystem or pathway that their identifiers have in BiGG, VMH, KEGG or MetaCyc, so a group may be only a fragment of its pathway.

1. Salicin 6-phosphate glucohydrolase
   H2O + Salicin 6-phosphate <=> 2-(Hydroxymethyl)phenol + Beta D glucose 6 phosphate  (cytosol)
   Genes: k141_72_98

2. Glyceraldehyde-3-phosphate dehydrogenase
   Glyceraldehyde 3-phosphate + NAD+ + Phosphate => 3-Phospho-D-glyceroyl phosphate + NADH + H+  (cytosol)
   Genes: k141_59_24

3. Isocitrate:NADP+ oxidoreductase (decarboxylating)
   Isocitrate + NADP+ <=> H+ + NADPH + Oxalosuccinate  (cytosol)
   Genes: k141_63_13

4. Oxalosuccinate carboxy-lyase (2-oxoglutarate-forming)
   H+ + Oxalosuccinate => 2-Oxoglutarate + CO2  (cytosol)
   Genes: k141_63_13

5. Pyruvate:menaquinone oxidoreductase
   H2O + Menaquinone 7 + Pyruvate => Acetate + CO2 + Menaquinol 7  (cytosol)

Genes: k141_72_98, k141_59_24, k141_63_13